One subsystem of Path2Models BMID000000140963, a genome-scale metabolic model of Phytoplasma australiense: 10 reactions and 15 genes.
The model assigns no subsystems; reactions are grouped by the KEGG pathway of their KEGG reaction, so a group may be only a fragment of its pathway. Arrows are two-way because the pipeline did not curate directions.

1. CDP-diacylglycerol:L-serine 3-phosphatidyltransferase, EC 2.7.8.8
   H(+) + CMP + 3-sn-phosphatidyl-L-serine <-> a CDP-diacylglycerol + L-serine  (intracellular)
   Genes: PAa_0626 or MetaCyc_GJ8P_635_MONOMER

2. CTP:phosphatidate cytidyltransferase, EC 2.7.7.41
   H(+) + diphosphate(3-) + a CDP-diacylglycerol <-> H(+) + a 1,2-diacylglycerol-3-phosphate + CTP(3-)  (intracellular)
   Genes: PAa_0515 or MetaCyc_GJ8P_523_MONOMER

3. acyl-CoA:1-acyl-sn-glycerol-3-phosphate 2-O-acyltransferase, EC 2.3.1.51
   a 1,2-diacylglycerol-3-phosphate + CoA <-> 1-acyl-sn-glycerol 3-phosphate + acyl-CoA  (intracellular)
   Genes: PAa_0086 or MetaCyc_GJ8P_94_MONOMER

4. acyl-CoA:sn-glycerol-3-phosphate 1-O-acyltransferase, EC 2.3.1.15
   CoA + 1-acyl-sn-glycerol 3-phosphate <-> acyl-CoA + sn-glycerol 3-phosphate(2-)  (intracellular)
   Genes: PAa_0266 or PAa_0632 or MetaCyc_GJ8P_641_MONOMER

5. sn-Glycerol-3-phosphate:NAD+ 2-oxidoreductase, EC 1.1.1.261, 1.1.1.8, 1.1.1.94
   H(+) + NADH(2-) + glycerone phosphate <-> sn-glycerol 3-phosphate(2-) + NAD(+)  (intracellular)
   Genes: PAa_0684

6. sn-Glycerol-3-phosphate:NADP+ 2-oxidoreductase, EC 1.1.1.261, 1.1.1.94
   H(+) + NADPH + glycerone phosphate <-> NADP(+) + sn-glycerol 3-phosphate(2-)  (intracellular)
   Genes: PAa_0684 or MetaCyc_GJ8P_702_MONOMER

7. CDP-diacylglycerol:sn-glycerol-3-phosphate 3-phosphatidyltransferase, EC 2.7.8.5
   H(+) + CMP + 3-(3-sn-phosphatidyl)-sn-glycerol 1-phosphate <-> a CDP-diacylglycerol + sn-glycerol 3-phosphate(2-)  (intracellular)
   Genes: PAa_0816 or MetaCyc_GJ8P_835_MONOMER

8. Phosphatidylglycerophosphate phosphohydrolase, EC 3.1.3.27
   H2O + 3-(3-sn-phosphatidyl)-sn-glycerol 1-phosphate <-> sn-glycerol 3-phosphate(2-) + phosphate  (intracellular)

9. L-1-phosphatidylethanolamine:L-serine phosphatidyltransferase, EC 2.7.8.29
   ethanolamine + 3-sn-phosphatidyl-L-serine <-> sn-glycero-3-phosphoethanolamine zwitterion + L-serine  (intracellular)
   Genes: PAa_0627

10. Phsophatidyl-L-serine carboxy-lyase, EC 4.1.1.65
   H(+) + 3-sn-phosphatidyl-L-serine <-> CO(2) + sn-glycero-3-phosphoethanolamine zwitterion  (intracellular)
   Genes: PAa_0627 or MetaCyc_GJ8P_636_MONOMER

Genes: PAa_0626, MetaCyc_GJ8P_635_MONOMER, PAa_0086, MetaCyc_GJ8P_94_MONOMER, PAa_0266, PAa_0632, MetaCyc_GJ8P_641_MONOMER, PAa_0684, MetaCyc_GJ8P_702_MONOMER, PAa_0515, MetaCyc_GJ8P_523_MONOMER, PAa_0627, MetaCyc_GJ8P_636_MONOMER, PAa_0816, MetaCyc_GJ8P_835_MONOMER

Subsystem: Glycerophospholipid metabolism